1358410.3 (emmamglass/PATHGENN): Exchange and demand reactions
Organism: Campylobacter coli 15-537360
51 reactions.

Boundary reactions, extracellular, both ways: Co2+; Folate; L-Asparagine; L-Alanine; L-Proline; Mg; Na+; L-Methionine; D-Fructose; L-Cysteine; N2; Citrulline; Mn2+; PAN; Deoxyadenosine; L-Tryptophan; L-Phenylalanine; Phosphate; Guanosine; Pyridoxol; Citrate; Oxaloacetate; L-Tyrosine; Ca2+; BIOT; Thiamin; L-Valine; K+; Cl-; Tetrathionate; Fe2+; Nicotinamide; L-Leucine; Riboflavin; L-Histidine; Deoxyuridine; H+; H2O; Sulfite; methymenaquinol 7; L-Arginine; L-Aspartate; L-Glutamine; L-Glutamate; Glycine; L-Isoleucine; L-Lysine; L-Serine; L-Threonine; D-Glucose.
Boundary reactions, cytosol, leaves the system: Biomass.